bin12.mdl (vicru93/Community-scale-metabolic-modelling-in-AD): Ubiquinone and other terpenoid-quinone biosynthesis
Organism: an organism or community that the file does not name
11 reactions and 6 genes.
The model file names no subsystems; reactions are grouped by the subsystem or pathway that their identifiers have in BiGG, VMH, KEGG or MetaCyc, so a group may be only a fragment of its pathway.

- 2-Oxoglutarate + L-Tyrosine ⇌ L-Glutamate + p-hydroxyphenylpyruvate in the cytosol. L-Tyrosine:2-oxoglutarate aminotransferase (EC 2.6.1.5, 2.6.1.9, 2.6.1.1, 2.6.1.57), encoded by (g_CALWZE01_s_.CDS.672_mRNA and g_CALWZE01_s_.CDS.1737 and g_CALWZE01_s_.CDS.121 and g_CALWZE01_s_.CDS.672) or g_CALWZE01_s_.CDS.121 or (g_CALWZE01_s_.CDS.1796_mRNA and g_CALWZE01_s_.CDS.1796).
- Chorismate → 4-Hydroxybenzoate + Pyruvate in the cytosol. chorismate pyruvate-lyase (4-hydroxybenzoate-forming) (EC 4.1.3.40), no gene assigned.
- 4-Hydroxybenzoate + Farnesylfarnesylgeraniol → 3-Octaprenyl-4-hydroxybenzoate + PPi + H+ in the cytosol. all-trans-octaprenyl-diphosphate:4-hydroxybenzoate 3-octaprenyltransferase (EC 2.5.1.39, 2.5.1.-), no gene assigned.
- H+ + 3-Octaprenyl-4-hydroxybenzoate → CO2 + 2-Octaprenylphenol in the cytosol. 3-octaprenyl-4-hydroxybenzoate carboxy-lyase (EC 4.1.1.-), no gene assigned.
- Chorismate → Isochorismate in the cytosol. Chorismate hydroxymutase (EC 5.4.4.2, 5.4.99.6), no gene assigned.
- Isochorismate + 2-Oxoglutarate + H+ → CO2 + 2-Succinyl-5-enolpyruvyl-6-hydroxy-3-cyclohexene-1-carboxylate in the cytosol. 2-succinyl-5-enolpyruvyl-6-hydroxy-3-cyclohexene-1-carboxylate synthase (EC 2.2.1.9), no gene assigned.
- 2-Succinyl-5-enolpyruvyl-6-hydroxy-3-cyclohexene-1-carboxylate → SHCHC + Pyruvate in the cytosol. 2-succinyl-6-hydroxy-2,4-cyclohexadiene-1-carboxylate synthase (EC 4.2.99.20), no gene assigned.
- SHCHC → H2O + Succinylbenzoate in the cytosol. (1R,6R)-6-hydroxy-2-succinylcyclohexa-2,4-diene-1-carboxylate hydrolyase (2-succinylbenzoate-forming) (EC 4.2.1.113), no gene assigned.
- Succinylbenzoate + ATP + CoA → PPi + AMP + H+ + Succinylbenzoyl-CoA in the cytosol. O-Succinylbenzoate:CoA ligase (AMP-forming) (EC 6.2.1.26), no gene assigned.
- Succinylbenzoyl-CoA → CoA + 1-4-Dihydroxy-2-naphthoate in the cytosol. O-Succinylbenzoyl-CoA 1,4-dihydroxy-2-naphthoate-lyase (EC 4.1.3.36), no gene assigned.
- S-Adenosyl-L-methionine + 2-Octaprenyl-6-hydroxyphenol → S-Adenosyl-homocysteine + H+ + 2-Octaprenyl-6-methoxyphenol in the cytosol. S-adenosyl-L-methionine:3-(all-trans-octaprenyl)benzene-1,2-diol 2-O-methyltransferase (EC 2.1.1.222), no gene assigned.